# Cardiolipin Biosynthesis CL(i-12:0/18:2(9Z,11Z)/22:0/22:0) (SMP0242118)

Organism: Homo sapiens
Category: Metabolite Pathway / Metabolic

## Summary
Cardiolipin (CL) is an important component of the inner mitochondrial membrane where it constitutes about 20% of the total lipid composition. It is essential for the optimal function of numerous enzymes that are involved in mitochondrial energy metabolism (Wikipedia). Cardiolipin biosynthesis occurs mainly in the mitochondria, but there also exists an alternative synthesis route for CDP-diacylglycerol that takes place in the endoplasmic reticulum. This second route may supplement this pathway. All membrane-localized enzymes are coloured dark green in the image. First, dihydroxyacetone phosphate (or glycerone phosphate) from glycolysis is used by the cytosolic enzyme glycerol-3-phosphate dehydrogenase [NAD(+)] to synthesize sn-glycerol 3-phosphate. Second, the mitochondrial outer membrane enzyme glycerol-3-phosphate acyltransferase esterifies an acyl-group to the sn-1 position of sn-glycerol 3-phosphate to form 1-acyl-sn-glycerol 3-phosphate (lysophosphatidic acid or LPA). Third, the enzyme 1-acyl-sn-glycerol-3-phosphate acyltransferase converts LPA into phosphatidic acid (PA or 1,2-diacyl-sn-glycerol 3-phosphate) by esterifying an acyl-group to the sn-2 position of the glycerol backbone. PA is then transferred to the inner mitochondrial membrane to continue cardiolipin synthesis. Fourth, magnesium-dependent phosphatidate cytidylyltransferase catalyzes the conversion of PA into CDP-diacylglycerol. Fifth, CDP-diacylglycerol--glycerol-3-phosphate 3-phosphatidyltransferase synthesizes phosphatidylglycerophosphate (PGP). Sixth, phosphatidylglycerophosphatase and protein-tyrosine phosphatase dephosphorylates PGP to form phosphatidylglycerol (PG). Last, cardiolipin synthase catalyzes the synthesis of cardiolipin by transferring a phosphatidyl group from a second CDP-diacylglycerol to PG. It requires a divalent metal cation cofactor.

## Proteins
Glycerol-3-phosphate dehydrogenase [NAD(+)], cytoplasmic (GPD1, P21695); 1-Acyl-sn-glycerol-3-phosphate acyltransferase epsilon (AGPAT5, Q9NUQ2); Phosphatidate cytidylyltransferase 2 (CDS2, O95674); CDP-diacylglycerol--glycerol-3-phosphate 3-phosphatidyltransferase, mitochondrial (PGS1, Q32NB8); Phosphatidylglycerophosphatase and protein-tyrosine phosphatase 1 (PTPMT1, Q8WUK0); Cardiolipin synthase (CRLS1, Q9UJA2); Glycerol-3-phosphate acyltransferase

## Genes in the diagram
GPAM

## Metabolites
(9Z,11Z)-Octadecadienoyl-CoA; CDP-DG(22:0/22:0); CDP-DG(i-12:0/18:2(9Z,11Z)); Coenzyme A; Cytidine monophosphate; Cytidine triphosphate; Dihydroxyacetone phosphate; Glycerol 3-phosphate; Hydrogen Ion; Isododecanoyl-CoA; LysoPA(i-12:0/0:0); NAD; NADH; PA(i-12:0/18:2(9Z,11Z)); PG(16:0/16:0); PGP(i-12:0/18:2(9Z,11Z)); Phosphate; Pyrophosphate; Water

## Reactions among these elements
1. Dihydroxyacetone phosphate + NADH => Glycerol 3-phosphate + NAD; catalyst: Glycerol-3-phosphate dehydrogenase [NAD(+)], cytoplasmic (GPD1)
2. Isododecanoyl-CoA + Glycerol 3-phosphate => Coenzyme A + LysoPA(i-12:0/0:0); catalyst: Glycerol-3-phosphate acyltransferase (GPAM)
3. LysoPA(i-12:0/0:0) + (9Z,11Z)-Octadecadienoyl-CoA => PA(i-12:0/18:2(9Z,11Z)) + Coenzyme A; catalyst: 1-Acyl-sn-glycerol-3-phosphate acyltransferase epsilon (AGPAT5)
4. Cytidine triphosphate + PA(i-12:0/18:2(9Z,11Z)) => Pyrophosphate + CDP-DG(i-12:0/18:2(9Z,11Z)); catalyst: Phosphatidate cytidylyltransferase 2 (CDS2)
5. CDP-DG(i-12:0/18:2(9Z,11Z)) + Glycerol 3-phosphate => PGP(i-12:0/18:2(9Z,11Z)) + Cytidine monophosphate; catalyst: CDP-diacylglycerol--glycerol-3-phosphate 3-phosphatidyltransferase, mitochondrial (PGS1)

## References
PMID 16678169, PMID 21173190, PMID 22409430, PMID 18238778, PMID 24549054, PMID 7772607, PMID 14702039, PMID 17974005